SRR9222096.asm1 (Gibbons-Lab/2021_microbiome_course_data): Fatty Acid Metabolism
Organism: an organism or community that the file does not name
23 reactions and 11 genes.
The model file names no subsystems; reactions are grouped by the subsystem or pathway that their identifiers have in BiGG, VMH, KEGG or MetaCyc, so a group may be only a fragment of its pathway.

1. 3 hydroxyacyl CoA dehydratase  3 hydroxy  6Z  dodedecenyl CoA
   S 3 hydroxy 6Z dodedecenyl CoA <=> Trans cis dodedec 2 6 dienoyl CoA + H2O  (cytosol)
   Genes: k141_54_23

2. Linoleoyl-CoA hydrolase (18:2(9Z,12Z)), EC 3.1.2.2
   H2O + Linoleic coenzyme A => CoA + H+ + Linoleic acid (all cis C18:2) n-6  (cytosol)
   Rhea 40143, 40144; KEGG R08177; MetaNetX MNXR99136

3. Fatty acid  CoA ligase  tetradecenoate, EC 6.2.1.3
   ATP + CoA + Tetradecenoate (n-C14:1) => AMP + Diphosphate + Tetradecenoyl-CoA (n-C14:1CoA)  (cytosol)
   Genes: k141_32_12 or k141_32_56 or k141_396_23 or k141_400_34
   MetaNetX MNXR99148

4. Fatty acid  CoA ligase  hexanoate
   ATP + CoA + Hexanoate (n-C6:0) => AMP + Hexanoyl-CoA (n-C6:0CoA) + Diphosphate  (cytosol)
   Genes: k141_396_23

5. 3 hydroxyacyl CoA dehydrogenase  3 oxo  6Z  dodedecenyl CoA
   S 3 hydroxy 6Z dodedecenyl CoA + NAD+ => 3 oxo 6Z dodedecenyl CoA + H+ + NADH  (cytosol)

6. Acetyl CoA C acyltransferase  4 cis decenoyl CoA
   3 oxo 6Z dodedecenyl CoA + CoA => Acetyl-CoA + 4 cis decenoyl CoA  (cytosol)

7. Fatty acid synthase  n C80   lumped reaction, EC 2.3.1.85
   Acetyl-CoA + 8 H+ + 3 Malonyl CoA + 6 NADPH => 3 CO2 + 4 CoA + 2 H2O + 6 NADP+ + Octanoate (n-C8:0)  (cytosol)
   Genes: k141_253_32
   MetaNetX MNXR99416

8. Fatty acid synthase  n C100, EC 2.3.1.85
   3 H+ + Malonyl CoA + 2 NADPH + Octanoate (n-C8:0) => CO2 + CoA + Decanoate (n-C10:0) + H2O + 2 NADP+  (cytosol)
   Genes: k141_253_32
   MetaNetX MNXR99382

9. Fatty acid synthase  n C120, EC 2.3.1.85
   Decanoate (n-C10:0) + 3 H+ + Malonyl CoA + 2 NADPH => CO2 + CoA + Dodecanoate (n-C12:0) + H2O + 2 NADP+  (cytosol)
   Genes: k141_253_32
   MetaNetX MNXR99386

10. Fatty acid synthase  n C140, EC 2.3.1.85
   Dodecanoate (n-C12:0) + 3 H+ + Malonyl CoA + 2 NADPH => CO2 + CoA + H2O + 2 NADP+ + Tetradecanoate (n-C14:0)  (cytosol)
   Genes: k141_253_32 or k141_413_104
   MetaNetX MNXR99390

11. Fatty acid synthase  n C160, EC 2.3.1.85
   3 H+ + Malonyl CoA + 2 NADPH + Tetradecanoate (n-C14:0) => CO2 + CoA + H2O + Hexadecanoate (n-C16:0) + 2 NADP+  (cytosol)
   Genes: k141_253_32
   MetaNetX MNXR99396

12. Fatty acid synthase  n C180, EC 2.3.1.85
   3 H+ + Hexadecanoate (n-C16:0) + Malonyl CoA + 2 NADPH => CO2 + CoA + H2O + 2 NADP+ + Octadecanoate (n-C18:0)  (cytosol)
   Genes: k141_253_32
   MetaNetX MNXR99402

13. Fatty acid synthase  n C181
   4 H+ + Hexadecanoate (n-C16:0) + Malonyl CoA + 3 NADPH + O2 => CO2 + CoA + 3 H2O + 3 NADP+ + Octadecenoate (n-C18:1)  (cytosol)
   Genes: k141_253_32
   MetaNetX MNXR99406

14. Fatty acid synthase  n C161
   4 H+ + Malonyl CoA + 3 NADPH + O2 + Tetradecanoate (n-C14:0) => CO2 + CoA + 3 H2O + Hexadecenoate (n-C16:1) + 3 NADP+  (cytosol)
   Genes: k141_253_32
   MetaNetX MNXR99400

15. Long-Chain-Fatty-Acid Coenzyme A Ligase
   ATP + CoA + Dodecanoate (n-C12:0) => AMP + Dodecanoyl-CoA (n-C12:0CoA) + Diphosphate  (cytosol)
   Genes: k141_32_12 or k141_32_56 or k141_396_23 or k141_400_34

16. Acyl CoA dehydrogenase  4 cis decenoyl CoA
   4 cis decenoyl CoA + FAD + 2 H+ <=> 2 trans 4 cis decadienoyl CoA + FADH2  (cytosol)

17. 2 4 dienoyl CoA reductase
   2 trans 4 cis decadienoyl CoA + H+ + NADPH => Trans-Dec-2-enoyl-CoA + NADP+  (cytosol)
   Genes: k141_65_93

18. Palmitoyl Coenzyme A Hydrolase
   H2O + Vaccenyl coenzyme A => CoA + H+ + Vaccenic acid  (cytosol)

19. Malonyl-CoA Decarboxylase cytoplasmic, EC 4.1.1.9
   H+ + Malonyl CoA => Acetyl-CoA + CO2  (cytosol)
   Genes: k141_177_37 and k141_177_38 and k141_189_80
   Rhea 18781, 18782; KEGG R00233; MetaNetX MNXR101412

20. Fatty acid CoA thioesterase  pentanoate
   H2O + Pentanoyl-CoA => CoA + H+ + Pentanoate  (cytosol)

21. Fatty acid  CoA ligase  pentanoate
   ATP + CoA + Pentanoate => AMP + Diphosphate + Pentanoyl-CoA  (cytosol)
   Genes: k141_396_23

22. Fatty acid CoA thioesterase  heptanoate
   H2O + Heptanoyl-COA => CoA + H+ + Heptanoate  (cytosol)

23. Acyl-CoA synthetase (7:0)
   ATP + CoA + Heptanoate => AMP + Heptanoyl-COA + Diphosphate  (cytosol)
   Genes: k141_396_23 or k141_400_34